A KEGG organism pathway
Organism: Ligilactobacillus ruminis (Prokaryotes > Bacteria > Bacilli > Ligilactobacillus) (part 2 of 4)
The steps and any description are KEGG's general ones. This genome's genes are matched to them by orthology.

Reaction sequence 11:
1) beta-D-Glucose 6-phosphate <=> D-Glucono-1,5-lactone 6-phosphate. beta-D-Glucose 6-phosphate + NADP+ <=> D-Glucono-1,5-lactone 6-phosphate + NADPH + H+ (R02736, EC 1.1.1.363, 1.1.1.49). Catalysed by glucose-6-phosphate 1-dehydrogenase: zwf (LRC_14040). Alternatively: beta-D-Glucose 6-phosphate + NAD+ <=> D-Glucono-1,5-lactone 6-phosphate + NADH + H+ (R10907, EC 1.1.1.363). Catalysed by glucose-6-phosphate 1-dehydrogenase: zwf.
2) D-Glucono-1,5-lactone 6-phosphate <=> 6-Phospho-D-gluconate. D-Glucono-1,5-lactone 6-phosphate + H2O <=> 6-Phospho-D-gluconate (R02035, EC 3.1.1.31). Catalysed by 6-phosphogluconolactonase: pgl (LRC_07740).
3) 6-Phospho-D-gluconate <=> D-Ribulose 5-phosphate. 6-Phospho-D-gluconate + NADP+ <=> D-Ribulose 5-phosphate + CO2 + NADPH + H+ (R01528, EC 1.1.1.44). Catalysed by 6-phosphogluconate dehydrogenase: 6pgd (LRC_12450). Alternatively: 6-Phospho-D-gluconate + NAD+ <=> D-Ribulose 5-phosphate + CO2 + NADH + H+ (R10221, EC 1.1.1.343). Catalysed by 6-phosphogluconate dehydrogenase: 6pgd.

Reaction sequence 12:
1) L-Aspartate <=> Iminoaspartate. L-Aspartate + Oxygen <=> Iminoaspartate + Hydrogen peroxide (R00481, EC 1.4.3.16). Catalysed by L-aspartate oxidase: nadB (LRC_05330).
2) Iminoaspartate <=> Quinolinate. Quinolinate + 2 H2O + Orthophosphate <=> Iminoaspartate + Glycerone phosphate (R04292, EC 2.5.1.72). Catalysed by quinolinate synthase: nadA (LRC_05320).
3) Quinolinate <=> Nicotinate D-ribonucleotide. Nicotinate D-ribonucleotide + Diphosphate + CO2 <=> Quinolinate + 5-Phospho-alpha-D-ribose 1-diphosphate (R03348, EC 2.4.2.19). Catalysed by nicotinate-nucleotide pyrophosphorylase (carboxylating): nadC (LRC_05340).
4) Nicotinate D-ribonucleotide <=> Deamino-NAD+. ATP + Nicotinate D-ribonucleotide <=> Diphosphate + Deamino-NAD+ (R03005, EC 2.7.7.18). Catalysed by nicotinate-nucleotide adenylyltransferase: LRC_10760.
5) Deamino-NAD+ <=> NAD+. ATP + Deamino-NAD+ + Ammonia <=> AMP + Diphosphate + NAD+ (R00189, EC 6.3.1.5). Catalysed by NAD+ synthase: nadE (LRC_03810).

Reaction sequence 13:
1) Pantothenate <=> D-4'-Phosphopantothenate. ATP + Pantothenate <=> ADP + D-4'-Phosphopantothenate (R03018, EC 2.7.1.33). Catalysed by type I pantothenate kinase: LRC_18230.
2) D-4'-Phosphopantothenate <=> (R)-4'-Phosphopantothenoyl-L-cysteine. CTP + D-4'-Phosphopantothenate + L-Cysteine <=> CMP + Diphosphate + (R)-4'-Phosphopantothenoyl-L-cysteine (R04231, EC 6.3.2.5). Catalysed by phosphopantothenoylcysteine decarboxylase / phosphopantothenate---cysteine ligase: LRC_12230.
3) (R)-4'-Phosphopantothenoyl-L-cysteine <=> Pantetheine 4'-phosphate. (R)-4'-Phosphopantothenoyl-L-cysteine <=> Pantetheine 4'-phosphate + CO2 (R03269, EC 4.1.1.36). Catalysed by phosphopantothenoylcysteine decarboxylase / phosphopantothenate---cysteine ligase: LRC_12230.
4) Pantetheine 4'-phosphate <=> Dephospho-CoA. ATP + Pantetheine 4'-phosphate <=> Diphosphate + Dephospho-CoA (R03035, EC 2.7.7.3). Catalysed by pantetheine-phosphate adenylyltransferase: LRC_12600.
5) Dephospho-CoA <=> CoA. ATP + Dephospho-CoA <=> ADP + CoA (R00130, EC 2.7.1.24). Catalysed by dephospho-CoA kinase: coaE (LRC_10870).

Reaction sequence 14 (genes listed for only part of it):
1) Acetyl-CoA <=> Malonyl-CoA. ATP + Acetyl-CoA + HCO3- <=> ADP + Orthophosphate + Malonyl-CoA (R00742, EC 6.4.1.2). Catalysed by acetyl-CoA carboxylase, biotin carboxylase subunit: accC (LRC_14080); acetyl-CoA carboxylase carboxyl transferase subunit alpha: accA (LRC_14060); acetyl-CoA carboxylase carboxyl transferase subunit beta: accD (LRC_14070); acetyl-CoA carboxylase biotin carboxyl carrier protein: accB (LRC_14100).
2) Malonyl-CoA <=> Malonyl-[acyl-carrier protein]. Malonyl-CoA + Acyl-carrier protein <=> CoA + Malonyl-[acyl-carrier protein] (R01626, EC 2.3.1.39). Catalysed by [acyl-carrier-protein] S-malonyltransferase: fabD (LRC_14130).
3) From the substrate of step 1: Acetyl-CoA <=> Acetyl-[acyl-carrier protein]. Reaction R01624. No gene is listed for this step.
4) Acetyl-[acyl-carrier protein] + Malonyl-[acyl-carrier protein] <=> Acetoacetyl-[acp]. Reaction R04355 (fabB), as in step 1 of reaction sequence 1.
* Alternative to steps 3-4: Acetyl-CoA + Malonyl-[acyl-carrier protein] <=> Acetoacetyl-[acp]. Acetyl-CoA + Malonyl-[acyl-carrier protein] <=> Acetoacetyl-[acp] + CoA + CO2 (R10707, EC 2.3.1.180). Catalysed by 3-oxoacyl-[acyl-carrier-protein] synthase III: fabH (LRC_03850), fabH (LRC_14150).

Reaction sequence 15:
1) D-Glucose 1-phosphate <=> dTDP-glucose. dTTP + D-Glucose 1-phosphate <=> Diphosphate + dTDP-glucose (R02328, EC 2.7.7.24). Catalysed by glucose-1-phosphate thymidylyltransferase: rmlA (LRC_01110).
2) dTDP-glucose <=> dTDP-4-oxo-6-deoxy-D-glucose. dTDP-glucose <=> dTDP-4-oxo-6-deoxy-D-glucose + H2O (R06513, EC 4.2.1.46). Catalysed by dTDP-glucose 4,6-dehydratase: LRC_01120.
3) dTDP-4-oxo-6-deoxy-D-glucose <=> dTDP-4-dehydro-beta-L-rhamnose (R06514, EC 5.1.3.13). Catalysed by dTDP-4-dehydrorhamnose 3,5-epimerase: rmlC (LRC_01140).
4) dTDP-4-dehydro-beta-L-rhamnose <=> dTDP-L-rhamnose. dTDP-L-rhamnose + NADP+ <=> dTDP-4-dehydro-beta-L-rhamnose + NADPH + H+ (R02777, EC 1.1.1.133). Catalysed by dTDP-4-dehydrorhamnose reductase: rmlD (LRC_01130).

Reaction sequence 16 (genes listed for only part of it):
1) D-Glucose 1-phosphate <=> UDP-glucose. UTP + D-Glucose 1-phosphate <=> Diphosphate + UDP-glucose (R00289, EC 2.7.7.9). Catalysed by UTP--glucose-1-phosphate uridylyltransferase: galU (LRC_06790).
2) UDP-glucose <=> Amylose. Reaction R00292. No gene is listed for this step.
3) From the substrate of step 1: D-Glucose 1-phosphate <=> ADP-glucose. ATP + D-Glucose 1-phosphate <=> Diphosphate + ADP-glucose (R00948, EC 2.7.7.27). Catalysed by glucose-1-phosphate adenylyltransferase: glgC (LRC_15280).
4) ADP-glucose <=> Amylose. ADP-glucose + Amylose <=> ADP + Amylose (R02421, EC 2.4.1.21). Catalysed by starch synthase: glgA (LRC_15270).
5) Amylose <=> Starch (R02110, EC 2.4.1.18). Catalysed by 1,4-alpha-glucan branching enzyme: glgB (LRC_15300).

Reaction sequence 17:
1) Dimethylallyl diphosphate + Isopentenyl diphosphate <=> Geranyl diphosphate. Dimethylallyl diphosphate + Isopentenyl diphosphate <=> Diphosphate + Geranyl diphosphate (R01658, EC 2.5.1.1). Catalysed by geranylgeranyl diphosphate synthase, type II: LRC_08340.
2) Geranyl diphosphate + Isopentenyl diphosphate <=> trans,trans-Farnesyl diphosphate. Geranyl diphosphate + Isopentenyl diphosphate <=> Diphosphate + trans,trans-Farnesyl diphosphate (R02003, EC 2.5.1.10). Catalysed by geranylgeranyl diphosphate synthase, type II: LRC_08340.
3) trans,trans-Farnesyl diphosphate + Isopentenyl diphosphate <=> Geranylgeranyl diphosphate. trans,trans-Farnesyl diphosphate + Isopentenyl diphosphate <=> Diphosphate + Geranylgeranyl diphosphate (R02061, EC 2.5.1.29). Catalysed by geranylgeranyl diphosphate synthase, type II: LRC_08340.

Reaction sequence 18:
1) L-Glutamate <=> L-Glutamyl 5-phosphate. ATP + L-Glutamate <=> ADP + L-Glutamyl 5-phosphate (R00239, EC 2.7.2.11). Catalysed by glutamate 5-kinase: proB (LRC_01990).
2) L-Glutamyl 5-phosphate <=> L-Glutamate 5-semialdehyde. L-Glutamate 5-semialdehyde + Orthophosphate + NADP+ <=> L-Glutamyl 5-phosphate + NADPH + H+ (R03313, EC 1.2.1.41). Catalysed by glutamate-5-semialdehyde dehydrogenase: proA (LRC_02000).
3) L-Glutamate 5-semialdehyde <=> (S)-1-Pyrroline-5-carboxylate. L-Glutamate 5-semialdehyde <=> (S)-1-Pyrroline-5-carboxylate + H2O (R03314). Non-enzymatic.
4) (S)-1-Pyrroline-5-carboxylate <=> L-Proline. L-Proline + NADP+ <=> (S)-1-Pyrroline-5-carboxylate + NADPH + H+ (R01251, EC 1.5.1.2). Catalysed by pyrroline-5-carboxylate reductase: pro (LRC_03770).

Reaction sequence 19:
1) Carbamoyl phosphate + L-Ornithine <=> L-Citrulline. Carbamoyl phosphate + L-Ornithine <=> Orthophosphate + L-Citrulline (R01398, EC 2.1.3.3). Catalysed by ornithine carbamoyltransferase: LRC_17870.
2) L-Citrulline + L-Aspartate <=> N-(L-Arginino)succinate. ATP + L-Citrulline + L-Aspartate <=> AMP + Diphosphate + N-(L-Arginino)succinate (R01954, EC 6.3.4.5). Catalysed by argininosuccinate synthase: argG (LRC_04550).
3) N-(L-Arginino)succinate <=> L-Arginine + Fumarate. N-(L-Arginino)succinate <=> Fumarate + L-Arginine (R01086, EC 4.3.2.1). Catalysed by argininosuccinate lyase: argH (LRC_04540).

Reaction sequence 20:
1) L-Serine <=> O-Acetyl-L-serine. L-Serine + Acetyl-CoA <=> O-Acetyl-L-serine + CoA (R00586, EC 2.3.1.30). Catalysed by serine O-acetyltransferase: metA (LRC_00270).
2) O-Acetyl-L-serine + Hydrogen sulfide <=> L-Cysteine. O-Acetyl-L-serine + Hydrogen sulfide <=> L-Cysteine + Acetate (R00897, EC 2.5.1.47). Catalysed by cysteine synthase: cysK (LRC_00280).

Reaction sequence 21:
1) alpha-D-Galactose <=> alpha-D-Galactose 1-phosphate. ATP + alpha-D-Galactose <=> ADP + alpha-D-Galactose 1-phosphate (R01092, EC 2.7.1.6). Catalysed by galactokinase: galK (LRC_07520).
2) alpha-D-Galactose 1-phosphate <=> UDP-alpha-D-galactose. UDP-glucose + alpha-D-Galactose 1-phosphate <=> D-Glucose 1-phosphate + UDP-alpha-D-galactose (R00955, EC 2.7.7.12). Catalysed by UDPglucose--hexose-1-phosphate uridylyltransferase: galT (LRC_07530).

Reaction sequence 22:
1) Acetyl-CoA <=> Acetyl phosphate. Acetyl-CoA + Orthophosphate <=> CoA + Acetyl phosphate (R00230, EC 2.3.1.8). Catalysed by phosphate acetyltransferase: pta (LRC_06550).
2) Acetyl phosphate <=> Acetate. ATP + Acetate <=> ADP + Acetyl phosphate (R00315, EC 2.7.2.1). Catalysed by acetate kinase: ackA (LRC_04140), ackA (LRC_14290).

Reaction sequence 23 (genes listed for only part of it):
1) beta-D-Glucose 6-phosphate <=> D-Glucono-1,5-lactone 6-phosphate. Reaction R02736 (zwf), as in step 1 of reaction sequence 11. Alternatively: Reaction R10907 (zwf), as in step 1 of reaction sequence 11.
2) D-Glucono-1,5-lactone 6-phosphate <=> 6-Phospho-D-gluconate. Reaction R02035 (pgl), as in step 2 of reaction sequence 11.
3) 6-Phospho-D-gluconate <=> D-Ribulose 5-phosphate. Reaction R01528 (6pgd), as in step 3 of reaction sequence 11. Alternatively: Reaction R10221 (6pgd), as in step 3 of reaction sequence 11.
4) D-Ribulose 5-phosphate <=> D-Xylulose 5-phosphate (R01529, EC 5.1.3.1). Catalysed by ribulose-phosphate 3-epimerase: rpe (LRC_12150).
5) From the product of step 3: D-Ribulose 5-phosphate <=> D-Ribose 5-phosphate. D-Ribose 5-phosphate <=> D-Ribulose 5-phosphate (R01056, EC 5.3.1.6). Catalysed by ribose 5-phosphate isomerase A: rpiA (LRC_03940), LRC_16560.
6) D-Ribose 5-phosphate + D-Xylulose 5-phosphate <=> Sedoheptulose 7-phosphate + D-Glyceraldehyde 3-phosphate. Sedoheptulose 7-phosphate + D-Glyceraldehyde 3-phosphate <=> D-Ribose 5-phosphate + D-Xylulose 5-phosphate (R01641, EC 2.2.1.1). Catalysed by transketolase: tktA (LRC_04900).
7) Sedoheptulose 7-phosphate + D-Glyceraldehyde 3-phosphate <=> D-Erythrose 4-phosphate + D-Fructose 6-phosphate. Reaction R08575. No gene is listed for this step.
8) D-Erythrose 4-phosphate + D-Xylulose 5-phosphate <=> D-Fructose 6-phosphate + D-Glyceraldehyde 3-phosphate. D-Fructose 6-phosphate + D-Glyceraldehyde 3-phosphate <=> D-Erythrose 4-phosphate + D-Xylulose 5-phosphate (R01067, EC 2.2.1.1). Catalysed by transketolase: tktA.
9) D-Fructose 6-phosphate <=> alpha-D-Glucose 6-phosphate. Reaction R13199 (pgi), as in step 2 of reaction sequence 4.
10) alpha-D-Glucose 6-phosphate <=> beta-D-Glucose 6-phosphate (R02739, EC 5.3.1.9). Catalysed by glucose-6-phosphate isomerase: pgi.

Reaction sequence 24 (genes listed for only part of it):
1) Malonyl-[acyl-carrier protein] <=> Malonyl-[acp] methyl ester. Reaction R09543. No gene is listed for this step.
2) Malonyl-[acp] methyl ester <=> 3-Ketoglutaryl-[acp] methyl ester. Malonyl-[acp] methyl ester + Malonyl-[acyl-carrier protein] <=> 3-Ketoglutaryl-[acp] methyl ester + CO2 + Acyl-carrier protein (R10115, EC 2.3.1.179). Catalysed by 3-oxoacyl-[acyl-carrier-protein] synthase II: fabB.
3) 3-Ketoglutaryl-[acp] methyl ester <=> 3-Hydroxyglutaryl-[acp] methyl ester. 3-Ketoglutaryl-[acp] methyl ester + NADPH + H+ <=> 3-Hydroxyglutaryl-[acp] methyl ester + NADP+ (R10116, EC 1.1.1.100). Catalysed by 3-oxoacyl-[acyl-carrier protein] reductase: LRC_01610, LRC_07830, fabG.
4) 3-Hydroxyglutaryl-[acp] methyl ester <=> Enoylglutaryl-[acp] methyl ester. 3-Hydroxyglutaryl-[acp] methyl ester <=> Enoylglutaryl-[acp] methyl ester + H2O (R10117, EC 4.2.1.59). Catalysed by 3-hydroxyacyl-[acyl-carrier-protein] dehydratase: fabZ, fabA.
5) Enoylglutaryl-[acp] methyl ester <=> Glutaryl-[acp] methyl ester. Enoylglutaryl-[acp] methyl ester + NADPH + H+ <=> Glutaryl-[acp] methyl ester + NADP+ (R10118, EC 1.3.1.10). Catalysed by enoyl-[acyl-carrier protein] reductase I: fabI.
6) Glutaryl-[acp] methyl ester <=> 3-Ketopimeloyl-[acp] methyl ester. Glutaryl-[acp] methyl ester + Malonyl-[acyl-carrier protein] <=> 3-Ketopimeloyl-[acp] methyl ester + CO2 + Acyl-carrier protein (R10119, EC 2.3.1.179). Catalysed by 3-oxoacyl-[acyl-carrier-protein] synthase II: fabB.
7) 3-Ketopimeloyl-[acp] methyl ester <=> 3-Hydroxypimeloyl-[acp] methyl ester. 3-Ketopimeloyl-[acp] methyl ester + NADPH + H+ <=> 3-Hydroxypimeloyl-[acp] methyl ester + NADP+ (R10120, EC 1.1.1.100). Catalysed by 3-oxoacyl-[acyl-carrier protein] reductase: LRC_01610, LRC_07830, fabG.
8) 3-Hydroxypimeloyl-[acp] methyl ester <=> Enoylpimeloyl-[acp] methyl ester. 3-Hydroxypimeloyl-[acp] methyl ester <=> Enoylpimeloyl-[acp] methyl ester + H2O (R10121, EC 4.2.1.59). Catalysed by 3-hydroxyacyl-[acyl-carrier-protein] dehydratase: fabZ, fabA.
9) Enoylpimeloyl-[acp] methyl ester <=> Pimeloyl-[acyl-carrier protein] methyl ester. Enoylpimeloyl-[acp] methyl ester + NADPH + H+ <=> Pimeloyl-[acyl-carrier protein] methyl ester + NADP+ (R10122, EC 1.3.1.10). Catalysed by enoyl-[acyl-carrier protein] reductase I: fabI.
10) Pimeloyl-[acyl-carrier protein] methyl ester <=> Pimeloyl-[acyl-carrier protein]. Reaction R09725. No gene is listed for this step.

Reaction sequence 25 (genes listed for only part of it):
1) L-Aspartate <=> 4-Phospho-L-aspartate. Reaction R00480 (lysC, LRC_18430), as in step 1 of reaction sequence 5.
2) 4-Phospho-L-aspartate <=> L-Aspartate 4-semialdehyde. Reaction R02291 (asd), as in step 2 of reaction sequence 5.
3) L-Aspartate 4-semialdehyde <=> L-Homoserine. Reaction R01773 (LRC_01300), as in step 3 of reaction sequence 9. Alternatively: Reaction R01775 (LRC_01300), as in step 3 of reaction sequence 9.
4) L-Homoserine <=> O-Succinyl-L-homoserine. Succinyl-CoA + L-Homoserine <=> CoA + O-Succinyl-L-homoserine (R01777, EC 2.3.1.46). Catalysed by homoserine O-succinyltransferase/O-acetyltransferase: metA (LRC_05560).
5) O-Succinyl-L-homoserine <=> L-Cystathionine. Reaction R03260. No gene is listed for this step.
6) From the product of step 3: L-Homoserine <=> O-Phospho-L-homoserine. Reaction R01771 (thrB), as in step 4 of reaction sequence 9.
7) O-Phospho-L-homoserine <=> L-Cystathionine. Reaction R13363. No gene is listed for this step.
8) L-Cystathionine <=> L-Homocysteine. L-Cystathionine + H2O <=> L-Homocysteine + Ammonia + Pyruvate (R01286, EC 4.4.1.13). Catalysed by cysteine-S-conjugate beta-lyase: LRC_17430.
9) L-Homocysteine <=> L-Methionine. Reaction R00946 or R04405. No gene is listed for this step.

Reaction sequence 26 (genes listed for only part of it):
1) Phosphoenolpyruvate + D-Erythrose 4-phosphate <=> 2-Dehydro-3-deoxy-D-arabino-heptonate 7-phosphate. Phosphoenolpyruvate + D-Erythrose 4-phosphate + H2O <=> 2-Dehydro-3-deoxy-D-arabino-heptonate 7-phosphate + Orthophosphate (R01826, EC 2.5.1.54). Catalysed by 3-deoxy-7-phosphoheptulonate synthase: aroA (LRC_04910).
2) 2-Dehydro-3-deoxy-D-arabino-heptonate 7-phosphate <=> 3-Dehydroquinate. 2-Dehydro-3-deoxy-D-arabino-heptonate 7-phosphate <=> 3-Dehydroquinate + Orthophosphate (R03083, EC 4.2.3.4). Catalysed by 3-dehydroquinate synthase: aroB (LRC_04920).
3) 3-Dehydroquinate <=> 3-Dehydroshikimate. 3-Dehydroquinate <=> 3-Dehydroshikimate + H2O (R03084, EC 4.2.1.10). Catalysed by 3-dehydroquinate dehydratase I: aroD (LRC_04510).
4) 3-Dehydroshikimate <=> Shikimate. Reaction R02413. No gene is listed for this step.
5) Shikimate <=> Shikimate 3-phosphate. ATP + Shikimate <=> ADP + Shikimate 3-phosphate (R02412, EC 2.7.1.71). Catalysed by shikimate kinase: LRC_18940.
6) Shikimate 3-phosphate <=> 5-O-(1-Carboxyvinyl)-3-phosphoshikimate. Phosphoenolpyruvate + Shikimate 3-phosphate <=> Orthophosphate + 5-O-(1-Carboxyvinyl)-3-phosphoshikimate (R03460, EC 2.5.1.19). Catalysed by 3-phosphoshikimate 1-carboxyvinyltransferase: LRC_18960.
7) 5-O-(1-Carboxyvinyl)-3-phosphoshikimate <=> Chorismate. 5-O-(1-Carboxyvinyl)-3-phosphoshikimate <=> Chorismate + Orthophosphate (R01714, EC 4.2.3.5). Catalysed by chorismate synthase: LRC_18980.

Reaction sequence 27:
1) L-Glutamine <=> Carbamoyl phosphate. 2 ATP + L-Glutamine + HCO3- + H2O <=> 2 ADP + Orthophosphate + L-Glutamate + Carbamoyl phosphate (R00575, EC 6.3.5.5). Catalysed by carbamoyl-phosphate synthase large subunit: LRC_09260; carbamoyl-phosphate synthase small subunit: LRC_09250.
2) Carbamoyl phosphate <=> N-Carbamoyl-L-aspartate. Carbamoyl phosphate + L-Aspartate <=> Orthophosphate + N-Carbamoyl-L-aspartate (R01397, EC 2.1.3.2). Catalysed by aspartate carbamoyltransferase catalytic subunit: LRC_09230.
3) N-Carbamoyl-L-aspartate <=> (S)-Dihydroorotate. (S)-Dihydroorotate + H2O <=> N-Carbamoyl-L-aspartate (R01993, EC 3.5.2.3). Catalysed by dihydroorotase: LRC_09240.
4) (S)-Dihydroorotate <=> Orotate. (S)-Dihydroorotate + Fumarate <=> Orotate + Succinate (R01867, EC 1.3.98.1). Catalysed by dihydroorotate dehydrogenase (fumarate): LRC_09270.
5) Orotate + 5-Phospho-alpha-D-ribose 1-diphosphate <=> Orotidine 5'-phosphate. Orotidine 5'-phosphate + Diphosphate <=> Orotate + 5-Phospho-alpha-D-ribose 1-diphosphate (R01870, EC 2.4.2.10). Catalysed by orotate phosphoribosyltransferase: pyrE (LRC_09310).
6) Orotidine 5'-phosphate <=> UMP. Orotidine 5'-phosphate <=> UMP + CO2 (R00965, EC 4.1.1.23). Catalysed by orotidine-5'-phosphate decarboxylase: LRC_09290.

Reaction sequence 28 (genes listed for only part of it):
1) Acetyl-CoA <=> Acetoacetyl-CoA. Reaction R00238. No gene is listed for this step.
2) Acetoacetyl-CoA + Acetyl-CoA <=> (S)-3-Hydroxy-3-methylglutaryl-CoA. (S)-3-Hydroxy-3-methylglutaryl-CoA + CoA <=> Acetyl-CoA + H2O + Acetoacetyl-CoA (R01978, EC 2.3.3.10). Catalysed by hydroxymethylglutaryl-CoA synthase: mvaS (LRC_10510).
3) (S)-3-Hydroxy-3-methylglutaryl-CoA <=> (R)-Mevalonate. Reaction R02082. No gene is listed for this step.
4) (R)-Mevalonate <=> (R)-5-Phosphomevalonate. ATP + (R)-Mevalonate <=> ADP + (R)-5-Phosphomevalonate (R02245, EC 2.7.1.36). Catalysed by mevalonate kinase: LRC_09040.
5) (R)-5-Phosphomevalonate <=> (R)-5-Diphosphomevalonate. ATP + (R)-5-Phosphomevalonate <=> ADP + (R)-5-Diphosphomevalonate (R03245, EC 2.7.4.2). Catalysed by phosphomevalonate kinase: LRC_09020.
6) (R)-5-Diphosphomevalonate <=> Isopentenyl diphosphate. ATP + (R)-5-Diphosphomevalonate <=> ADP + Orthophosphate + Isopentenyl diphosphate + CO2 (R01121, EC 4.1.1.33). Catalysed by diphosphomevalonate decarboxylase: LRC_09030.
7) Isopentenyl diphosphate <=> Dimethylallyl diphosphate (R01123, EC 5.3.3.2). Catalysed by isopentenyl-diphosphate Delta-isomerase: LRC_09010.

Reaction sequence 29 (genes listed for only part of it):
1) IMP <=> Xanthosine 5'-phosphate. IMP + NAD+ + H2O <=> Xanthosine 5'-phosphate + NADH + H+ (R01130, EC 1.1.1.205). Catalysed by IMP dehydrogenase: LRC_16360.
2) Xanthosine 5'-phosphate <=> GMP. ATP + Xanthosine 5'-phosphate + Ammonia <=> AMP + Diphosphate + GMP (R01230, EC 6.3.5.2). Catalysed by GMP synthase (glutamine-hydrolysing): LRC_18220. Alternatively: ATP + Xanthosine 5'-phosphate + L-Glutamine + H2O <=> AMP + Diphosphate + GMP + L-Glutamate (R01231, EC 6.3.5.2). Catalysed by GMP synthase (glutamine-hydrolysing): LRC_18220.
3) GMP <=> GDP. ATP + GMP <=> ADP + GDP (R00332, EC 2.7.4.8). Catalysed by guanylate kinase: gmk (LRC_01820), gmk (LRC_12250).
4) GDP <=> GTP. Reaction R00330. No gene is listed for this step.

Reaction sequence 30 (genes listed for only part of it):
1) ADP <=> dADP. dADP + Thioredoxin disulfide + H2O <=> Thioredoxin + ADP (R02017, EC 1.17.4.1). Catalysed by ribonucleoside-diphosphate reductase alpha chain: nrdA (LRC_15430); ribonucleoside-diphosphate reductase beta chain: nrdF (LRC_15420).
2) dADP <=> dATP. Reaction R01137. No gene is listed for this step.
3) New starting compound: GDP <=> dGDP. dGDP + Thioredoxin disulfide + H2O <=> GDP + Thioredoxin (R02019, EC 1.17.4.1). Catalysed by ribonucleoside-diphosphate reductase alpha chain: nrdA; ribonucleoside-diphosphate reductase beta chain: nrdF.
4) dGDP <=> dGTP. Reaction R01857. No gene is listed for this step.
5) New starting compound: CDP <=> dCDP. dCDP + Thioredoxin disulfide + H2O <=> Thioredoxin + CDP (R02024, EC 1.17.4.1). Catalysed by ribonucleoside-diphosphate reductase alpha chain: nrdA; ribonucleoside-diphosphate reductase beta chain: nrdF.
6) dCDP <=> dCTP. Reaction R02326. No gene is listed for this step.
7) New starting compound: UDP <=> dUDP. dUDP + Thioredoxin disulfide + H2O <=> Thioredoxin + UDP (R02018, EC 1.17.4.1). Catalysed by ribonucleoside-diphosphate reductase alpha chain: nrdA; ribonucleoside-diphosphate reductase beta chain: nrdF.
8) dUDP <=> dUTP. Reaction R02331. No gene is listed for this step.

Reaction sequence 31 (genes listed for only part of it):
1) UDP <=> dUDP. Reaction R02018 (nrdA, nrdF), as in step 7 of reaction sequence 30.
2) dUDP <=> dUTP. Reaction R02331. No gene is listed for this step.
3) dUTP <=> dUMP. dUTP + H2O <=> dUMP + Diphosphate (R02100, EC 3.6.1.23). Catalysed by dUTP diphosphatase: dut (LRC_03960).
4) dUMP <=> dTMP. dUMP + 5,10-Methylenetetrahydrofolate <=> Dihydrofolate + dTMP (R02101, EC 2.1.1.45). Catalysed by thymidylate synthase: thyA (LRC_09760).
5) dTMP <=> dTDP. ATP + dTMP <=> ADP + dTDP (R02094, EC 2.7.4.9). Catalysed by dTMP kinase: tmk (LRC_05880).
6) dTDP <=> dTTP. Reaction R02093. No gene is listed for this step.

Reaction sequence 32 (genes listed for only part of it):
1) L-Glutamate <=> 4-Aminobutanoate. Reaction R00261. No gene is listed for this step.
2) 4-Aminobutanoate <=> Succinate semialdehyde. 4-Aminobutanoate + 2-Oxoglutarate <=> Succinate semialdehyde + L-Glutamate (R01648, EC 2.6.1.19). Catalysed by 4-aminobutyrate aminotransferase: LRC_17180.
3) Succinate semialdehyde <=> Succinate. Succinate semialdehyde + NAD+ + H2O <=> Succinate + NADH + H+ (R00713, EC 1.2.1.16). Catalysed by succinate-semialdehyde dehydrogenase / glutarate-semialdehyde dehydrogenase: LRC_17170. Alternatively: Succinate semialdehyde + NADP+ + H2O <=> Succinate + NADPH + H+ (R00714, EC 1.2.1.16, 1.2.1.79). Catalysed by succinate-semialdehyde dehydrogenase / glutarate-semialdehyde dehydrogenase: LRC_17170.

Reaction sequence 33 (genes listed for only part of it):
1) IMP <=> N6-(1,2-Dicarboxyethyl)-AMP. GTP + IMP + L-Aspartate <=> GDP + Orthophosphate + N6-(1,2-Dicarboxyethyl)-AMP (R01135, EC 6.3.4.4). Catalysed by adenylosuccinate synthase: purA (LRC_00320).
2) N6-(1,2-Dicarboxyethyl)-AMP <=> AMP. N6-(1,2-Dicarboxyethyl)-AMP <=> Fumarate + AMP (R01083, EC 4.3.2.2). Catalysed by adenylosuccinate lyase: purB.
3) AMP <=> ADP. ATP + AMP <=> 2 ADP (R00127, EC 2.7.4.3). Catalysed by adenylate kinase: adk (LRC_02970).
4) ADP <=> ATP. Reaction R00331. No gene is listed for this step.

Reaction sequence 34 (genes listed for only part of it):
1) Tetrahydrofolate <=> 5,10-Methylenetetrahydrofolate. Reaction R00945. No gene is listed for this step.
2) 5,10-Methylenetetrahydrofolate <=> 5,10-Methenyltetrahydrofolate. 5,10-Methylenetetrahydrofolate + NADP+ <=> 5,10-Methenyltetrahydrofolate + NADPH (R01220, EC 1.5.1.5). Catalysed by methylenetetrahydrofolate dehydrogenase (NADP+) / methenyltetrahydrofolate cyclohydrolase: LRC_08310.
3) 5,10-Methenyltetrahydrofolate <=> 10-Formyltetrahydrofolate. 5,10-Methenyltetrahydrofolate + H2O <=> 10-Formyltetrahydrofolate + H+ (R01655, EC 3.5.4.9). Catalysed by methylenetetrahydrofolate dehydrogenase (NADP+) / methenyltetrahydrofolate cyclohydrolase: LRC_08310.
4) 10-Formyltetrahydrofolate <=> Tetrahydrofolate. Tetrahydrofolate + Formate + ATP <=> ADP + Orthophosphate + 10-Formyltetrahydrofolate (R00943, EC 6.3.4.3). Catalysed by formate--tetrahydrofolate ligase: LRC_09180.

Reaction sequence 35 (genes listed for only part of it):
1) L-Methionine <=> S-Adenosyl-L-methionine. Orthophosphate + Diphosphate + S-Adenosyl-L-methionine <=> ATP + L-Methionine + H2O (R00177, EC 2.5.1.6). Catalysed by S-adenosylmethionine synthetase: metK (LRC_14470).
2) S-Adenosyl-L-methionine <=> S-Adenosyl-L-homocysteine. Reaction R10404. No gene is listed for this step.
3) S-Adenosyl-L-homocysteine <=> S-Ribosyl-L-homocysteine. S-Adenosyl-L-homocysteine + H2O <=> S-Ribosyl-L-homocysteine + Adenine (R00194, EC 3.2.2.9). Catalysed by adenosylhomocysteine nucleosidase: mTN (LRC_12810).
4) S-Ribosyl-L-homocysteine <=> L-Homocysteine. S-Ribosyl-L-homocysteine <=> (S)-4,5-Dihydroxypentane-2,3-dione + L-Homocysteine (R01291, EC 4.4.1.21). Catalysed by S-ribosylhomocysteine lyase: luxS (LRC_06280).
5) L-Homocysteine <=> L-Cystathionine. Reaction R10305. No gene is listed for this step.
6) L-Cystathionine <=> L-Cysteine. Reaction R01001. No gene is listed for this step.

Reaction sequence 36 (genes listed for only part of it):
1) 3-Phospho-D-glycerate <=> 3-Phosphonooxypyruvate. 3-Phospho-D-glycerate + NAD+ <=> 3-Phosphonooxypyruvate + NADH + H+ (R01513, EC 1.1.1.95). Catalysed by D-3-phosphoglycerate dehydrogenase / 2-oxoglutarate reductase: LRC_18640.
2) 3-Phosphonooxypyruvate <=> O-Phospho-L-serine. O-Phospho-L-serine + 2-Oxoglutarate <=> 3-Phosphonooxypyruvate + L-Glutamate (R04173, EC 2.6.1.52). Catalysed by phosphoserine aminotransferase: LRC_18650.
3) O-Phospho-L-serine <=> L-Serine. Reaction R00582. No gene is listed for this step.

Reaction sequence 37 (genes listed for only part of it):
1) Phosphatidate <=> CDP-diacylglycerol. CTP + Phosphatidate <=> Diphosphate + CDP-diacylglycerol (R01799, EC 2.7.7.41). Catalysed by phosphatidate cytidylyltransferase: LRC_08610.
2) CDP-diacylglycerol <=> Phosphatidylserine. CDP-diacylglycerol + L-Serine <=> CMP + Phosphatidylserine (R01800, EC 2.7.8.8). Catalysed by CDP-diacylglycerol---serine O-phosphatidyltransferase: LRC_08000.
3) Phosphatidylserine <=> Phosphatidylethanolamine. Reaction R02055. No gene is listed for this step.

Further reactions:
* 2-Hydroxymuconate <=> gamma-Oxalocrotonate (R03966, EC 5.3.2.6). Catalysed by 4-oxalocrotonate tautomerase: LRC_08770.

The pathway described above: Metabolic pathways - Ligilactobacillus ruminis
KEGG pathway lrm01100
